One subsystem of AGORA2 Staphylococcus aureus subsp aureus M1015, a genome-scale metabolic model of Staphylococcus aureus subsp aureus M1015, version 2.01: 17 reactions and 16 genes.

1. ATP phosphoribosyltransferase, EC 2.4.2.17
   ATP + 5-Phospho-alpha-D-ribose 1-diphosphate => Diphosphate + 1-(5-Phosphoribosyl)-ATP  (cytosol)
   Genes: 585156.3.2369_2.peg

2. phosphoribosyl-ATP pyrophosphatase, EC 3.6.1.31
   H2O + 1-(5-Phosphoribosyl)-ATP => H+ + Diphosphate + 1-(5-Phosphoribosyl)-AMP  (cytosol)
   Genes: 585156.3.2361_5_4.peg

3. phosphoribosyl-AMP cyclohydrolase, EC 3.5.4.19
   H2O + 1-(5-Phosphoribosyl)-AMP => 1-(5-Phosphoribosyl)-5-[(5-phosphoribosylamino)methylideneamino]imidazole-4-carboxamide  (cytosol)
   Genes: 585156.3.2361_5_4.peg

4. 1-(5-phosphoribosyl)-5-[(5-phosphoribosylamino)methylideneamino)imidazole-4-carboxamide isomerase, EC 5.3.1.16
   1-(5-Phosphoribosyl)-5-[(5-phosphoribosylamino)methylideneamino]imidazole-4-carboxamide <=> 5-[(5-phospho-1-deoxyribulos-1-ylamino)methylideneamino]-1-(5-phosphoribosyl)imidazole-4-carboxamide  (cytosol)
   Genes: 585156.3.2363_6.peg

5. Imidazole-glycerol-3-phosphate synthase, EC 2.4.2.-
   L-glutamine + 5-[(5-phospho-1-deoxyribulos-1-ylamino)methylideneamino]-1-(5-phosphoribosyl)imidazole-4-carboxamide => 5-Amino-1-(5-Phospho-D-ribosyl)imidazole-4-carboxamide + D-erythro-1-(Imidazol-4-yl)glycerol 3-phosphate + L-glutamate + H+  (cytosol)
   Genes: 585156.3.2364_7.peg

6. imidazoleglycerol-phosphate dehydratase, EC 4.2.1.19
   D-erythro-1-(Imidazol-4-yl)glycerol 3-phosphate => H2O + 3-(Imidazol-4-yl)-2-oxopropyl phosphate  (cytosol)
   Genes: 585156.3.2365_8.peg

7. Histidinol-phosphate aminotransferase (EC 2.6.1.9)
   2-Oxoglutarate + L-Histidinol phosphate <=> L-glutamate + 3-(Imidazol-4-yl)-2-oxopropyl phosphate  (cytosol)
   Genes: SAVG_RS06670 and SAVG_RS16290

8. histidinol-phosphatase, EC 3.1.3.15
   H2O + L-Histidinol phosphate => L-Histidinol + phosphate  (cytosol)

9. histidinol dehydrogenase, EC 1.1.1.23
   H2O + L-Histidinol + 2 NAD+ => 3 H+ + L-histidine + 2 NADH  (cytosol)
   Genes: 585156.3.2367_15.peg

10. Histidase, EC 4.3.1.3
   L-histidine => Ammonium + Urocanate  (cytosol)
   Genes: SAVG_RS16515

11. Urocanase, EC 4.2.1.49
   H2O + Urocanate => 4-Imidazolone-5-propanoate  (cytosol)
   Genes: SAVG_RS14610

12. Imidazolonepropionase, EC 3.5.2.7
   4-Imidazolone-5-propanoate + H2O => N-Formimidoyl-L-glutamate + H+  (cytosol)
   Genes: SAVG_RS14605

13. formimidoylglutamase, EC 3.5.3.8
   N-Formimidoyl-L-glutamate + H2O + H+ => Formamide + L-glutamate  (cytosol)
   Genes: SAVG_RS14625

14. L-histidinol:NAD+ oxidoreductase
   L-Histidinol + NAD+ <=> H+ + L-Histidinal + NADH  (cytosol)
   Genes: SAVG_RS16295

15. L-histidinal:NAD+ oxidoreductase
   H2O + L-Histidinal + NAD+ => 2 H+ + L-histidine + NADH  (cytosol)
   Genes: SAVG_RS16295

16. Imidazole Acetaldeyde Dehydrogenase, EC 1.2.1.3
   H2O + imidazole-4-acetaldehyde + NAD+ => 2 H+ + imidazol-4-ylacetate + NADH  (cytosol)
   Genes: SAVG_RS12675 or SAVG_RS13595

17. iad[c] amidohydrolase, EC 3.5.1.4
   H2O + Indole-3-acetamide => indole-3-acetate + Ammonium  (cytosol)
   Genes: SAVG_RS13135

Subsystem: Histidine metabolism